One subsystem of SRR9220645.asm1 (Gibbons-Lab/2021_microbiome_course_data), a genome-scale metabolic model of an organism or community that the file does not name: 3 reactions and 2 genes.
The model file names no subsystems; reactions are grouped by the subsystem or pathway that their identifiers have in BiGG, VMH, KEGG or MetaCyc, so a group may be only a fragment of its pathway.

1. Geranylgeranyltranstransferase, EC 2.5.1.81
   Geranylgeranyl diphosphate + Isopentenyl diphosphate -> All trans Pentaprenyl diphosphate + Diphosphate  (cytosol)
   Genes: k141_173_17 or k141_206_36

2. Trans pentaprenyltranstransferase, EC 2.5.1.-
   Isopentenyl diphosphate + All trans Pentaprenyl diphosphate -> All trans Hexaprenyl diphosphate + Diphosphate  (cytosol)
   Genes: k141_173_17

3. MECDPDH4E
   2-C-methyl-D-erythritol 2,4-cyclodiphosphate + Reduced ferredoxin + H+ <-> Oxidized ferredoxin + 1-hydroxy-2-methyl-2-(E)-butenyl 4-diphosphate + H2O  (cytosol)

Subsystem: Terpenoid backbone biosynthesis